Transport, extracellular in Blautia nov ERR1022424 (part 1 of 2)
Subsystem of AGORA2 Blautia nov ERR1022424, a genome-scale metabolic model of Blautia nov ERR1022424, version 2.01. It holds 132 reactions and 128 genes.

- Acetaldehyde [extracellular space] ⇌ Acetaldehyde [cytosol]. Acetaldehyde Reversible Transport, no gene assigned.
- N-acetyl-D-glucosamine [extracellular space] + Phosphoenolpyruvate [cytosol] → N-acetyl-D-glucosamine 6-phosphate(2-) [cytosol] + Pyruvate [cytosol]. N-Acetyl-D-glucosamine transport via PEP:Pyr PTS (EC 2.7.1.69), encoded by (ERR1022424.contigs.RAST.CDS.1203 or ERR1022424.contigs.RAST.CDS.2544 or ERR1022424.contigs.RAST.CDS.887) and unknown genes.
- Acetate [extracellular space] ⇌ Acetate [cytosol]. acetate transporter, no gene assigned.
- Adenosylcobalamin [extracellular space] + ATP [cytosol] + Water [cytosol] → Adenosylcobalamin [cytosol] + ADP [cytosol] + proton [cytosol] + hydrogenphosphate [cytosol]. Adenosylcobalamin transport via ABC system, encoded by (ERR1022424.contigs.RAST.CDS.627 or ERR1022424.contigs.RAST.CDS.3723) and (ERR1022424.contigs.RAST.CDS.625 or ERR1022424.contigs.RAST.CDS.3725) and (ERR1022424.contigs.RAST.CDS.3724 or ERR1022424.contigs.RAST.CDS.626).
- L-alanyl-L-aspartate [extracellular space] + ATP [cytosol] + Water [cytosol] → ADP [cytosol] + L-alanyl-L-aspartate [cytosol] + proton [cytosol] + hydrogenphosphate [cytosol]. L-alanyl-L-aspartate transport via ABC system, encoded by (ERR1022424.contigs.RAST.CDS.2158 or ERR1022424.contigs.RAST.CDS.671 or ERR1022424.contigs.RAST.CDS.1169 or ERR1022424.contigs.RAST.CDS.2737 or ERR1022424.contigs.RAST.CDS.1248) or (ERR1022424.contigs.RAST.CDS.669 or ERR1022424.contigs.RAST.CDS.2156 or ERR1022424.contigs.RAST.CDS.1250) or (ERR1022424.contigs.RAST.CDS.2736 or ERR1022424.contigs.RAST.CDS.2157 or ERR1022424.contigs.RAST.CDS.670 or ERR1022424.contigs.RAST.CDS.1249) or ERR1022424.contigs.RAST.CDS.1167 or (ERR1022424.contigs.RAST.CDS.667 or ERR1022424.contigs.RAST.CDS.2159 or ERR1022424.contigs.RAST.CDS.1252 or ERR1022424.contigs.RAST.CDS.2735 or ERR1022424.contigs.RAST.CDS.2435 or ERR1022424.contigs.RAST.CDS.1379 or ERR1022424.contigs.RAST.CDS.1171).
- L-alanyl-L-glutamine [extracellular space] + ATP [cytosol] + Water [cytosol] → ADP [cytosol] + L-alanyl-L-glutamine [cytosol] + proton [cytosol] + hydrogenphosphate [cytosol]. L-alanyl-L-glutamine transport via ABC system, encoded by (ERR1022424.contigs.RAST.CDS.2737 or ERR1022424.contigs.RAST.CDS.1248 or ERR1022424.contigs.RAST.CDS.1169 or ERR1022424.contigs.RAST.CDS.671 or ERR1022424.contigs.RAST.CDS.2158) or (ERR1022424.contigs.RAST.CDS.669 or ERR1022424.contigs.RAST.CDS.2156 or ERR1022424.contigs.RAST.CDS.1250) or (ERR1022424.contigs.RAST.CDS.670 or ERR1022424.contigs.RAST.CDS.1249 or ERR1022424.contigs.RAST.CDS.2157 or ERR1022424.contigs.RAST.CDS.2736) or ERR1022424.contigs.RAST.CDS.1167 or (ERR1022424.contigs.RAST.CDS.1379 or ERR1022424.contigs.RAST.CDS.1171 or ERR1022424.contigs.RAST.CDS.2435 or ERR1022424.contigs.RAST.CDS.2735 or ERR1022424.contigs.RAST.CDS.1252 or ERR1022424.contigs.RAST.CDS.2159 or ERR1022424.contigs.RAST.CDS.667).
- L-alanyl-L-glutamate [extracellular space] + ATP [cytosol] + Water [cytosol] → ADP [cytosol] + L-alanyl-L-glutamate [cytosol] + proton [cytosol] + hydrogenphosphate [cytosol]. L-alanyl-L-glutamate transport via ABC system, encoded by (ERR1022424.contigs.RAST.CDS.2737 or ERR1022424.contigs.RAST.CDS.1248 or ERR1022424.contigs.RAST.CDS.1169 or ERR1022424.contigs.RAST.CDS.671 or ERR1022424.contigs.RAST.CDS.2158) or (ERR1022424.contigs.RAST.CDS.669 or ERR1022424.contigs.RAST.CDS.1250 or ERR1022424.contigs.RAST.CDS.2156) or (ERR1022424.contigs.RAST.CDS.2736 or ERR1022424.contigs.RAST.CDS.2157 or ERR1022424.contigs.RAST.CDS.670 or ERR1022424.contigs.RAST.CDS.1249) or ERR1022424.contigs.RAST.CDS.1167 or (ERR1022424.contigs.RAST.CDS.1379 or ERR1022424.contigs.RAST.CDS.1171 or ERR1022424.contigs.RAST.CDS.667 or ERR1022424.contigs.RAST.CDS.2159 or ERR1022424.contigs.RAST.CDS.1252 or ERR1022424.contigs.RAST.CDS.2735 or ERR1022424.contigs.RAST.CDS.2435).
- L-alanylglycine [extracellular space] + ATP [cytosol] + Water [cytosol] → ADP [cytosol] + L-alanylglycine [cytosol] + proton [cytosol] + hydrogenphosphate [cytosol]. L-alanylglycine transport via ABC system, encoded by (ERR1022424.contigs.RAST.CDS.2158 or ERR1022424.contigs.RAST.CDS.1248 or ERR1022424.contigs.RAST.CDS.2737 or ERR1022424.contigs.RAST.CDS.1169 or ERR1022424.contigs.RAST.CDS.671) or (ERR1022424.contigs.RAST.CDS.669 or ERR1022424.contigs.RAST.CDS.2156 or ERR1022424.contigs.RAST.CDS.1250) or (ERR1022424.contigs.RAST.CDS.2736 or ERR1022424.contigs.RAST.CDS.2157 or ERR1022424.contigs.RAST.CDS.670 or ERR1022424.contigs.RAST.CDS.1249) or ERR1022424.contigs.RAST.CDS.1167 or (ERR1022424.contigs.RAST.CDS.1379 or ERR1022424.contigs.RAST.CDS.1171 or ERR1022424.contigs.RAST.CDS.2735 or ERR1022424.contigs.RAST.CDS.2435 or ERR1022424.contigs.RAST.CDS.667 or ERR1022424.contigs.RAST.CDS.2159 or ERR1022424.contigs.RAST.CDS.1252).
- L-alanyl-L-histidine [extracellular space] + ATP [cytosol] + Water [cytosol] → ADP [cytosol] + L-alanyl-L-histidine [cytosol] + proton [cytosol] + hydrogenphosphate [cytosol]. L-alanyl-L-histidine transport via ABC system, encoded by (ERR1022424.contigs.RAST.CDS.1169 or ERR1022424.contigs.RAST.CDS.2737 or ERR1022424.contigs.RAST.CDS.1248 or ERR1022424.contigs.RAST.CDS.671 or ERR1022424.contigs.RAST.CDS.2158) or (ERR1022424.contigs.RAST.CDS.669 or ERR1022424.contigs.RAST.CDS.1250 or ERR1022424.contigs.RAST.CDS.2156) or (ERR1022424.contigs.RAST.CDS.670 or ERR1022424.contigs.RAST.CDS.1249 or ERR1022424.contigs.RAST.CDS.2736 or ERR1022424.contigs.RAST.CDS.2157) or ERR1022424.contigs.RAST.CDS.1167 or (ERR1022424.contigs.RAST.CDS.2735 or ERR1022424.contigs.RAST.CDS.2435 or ERR1022424.contigs.RAST.CDS.667 or ERR1022424.contigs.RAST.CDS.2159 or ERR1022424.contigs.RAST.CDS.1252 or ERR1022424.contigs.RAST.CDS.1379 or ERR1022424.contigs.RAST.CDS.1171).
- L-alanyl-L-leucine [extracellular space] + ATP [cytosol] + Water [cytosol] → ADP [cytosol] + L-alanyl-L-leucine [cytosol] + proton [cytosol] + hydrogenphosphate [cytosol]. L-alanyl-L-leucine transport via ABC system, encoded by (ERR1022424.contigs.RAST.CDS.671 or ERR1022424.contigs.RAST.CDS.1248 or ERR1022424.contigs.RAST.CDS.2737 or ERR1022424.contigs.RAST.CDS.1169 or ERR1022424.contigs.RAST.CDS.2158) or (ERR1022424.contigs.RAST.CDS.669 or ERR1022424.contigs.RAST.CDS.2156 or ERR1022424.contigs.RAST.CDS.1250) or (ERR1022424.contigs.RAST.CDS.670 or ERR1022424.contigs.RAST.CDS.1249 or ERR1022424.contigs.RAST.CDS.2157 or ERR1022424.contigs.RAST.CDS.2736) or ERR1022424.contigs.RAST.CDS.1167 or (ERR1022424.contigs.RAST.CDS.667 or ERR1022424.contigs.RAST.CDS.2159 or ERR1022424.contigs.RAST.CDS.1252 or ERR1022424.contigs.RAST.CDS.2735 or ERR1022424.contigs.RAST.CDS.2435 or ERR1022424.contigs.RAST.CDS.1171 or ERR1022424.contigs.RAST.CDS.1379).
- L-alanyl-L-threonine [extracellular space] + ATP [cytosol] + Water [cytosol] → ADP [cytosol] + L-alanyl-L-threonine [cytosol] + proton [cytosol] + hydrogenphosphate [cytosol]. L-alanyl-L-threonine transport via ABC system, encoded by (ERR1022424.contigs.RAST.CDS.2158 or ERR1022424.contigs.RAST.CDS.1248 or ERR1022424.contigs.RAST.CDS.2737 or ERR1022424.contigs.RAST.CDS.1169 or ERR1022424.contigs.RAST.CDS.671) or (ERR1022424.contigs.RAST.CDS.669 or ERR1022424.contigs.RAST.CDS.2156 or ERR1022424.contigs.RAST.CDS.1250) or (ERR1022424.contigs.RAST.CDS.670 or ERR1022424.contigs.RAST.CDS.1249 or ERR1022424.contigs.RAST.CDS.2736 or ERR1022424.contigs.RAST.CDS.2157) or ERR1022424.contigs.RAST.CDS.1167 or (ERR1022424.contigs.RAST.CDS.1171 or ERR1022424.contigs.RAST.CDS.1379 or ERR1022424.contigs.RAST.CDS.2159 or ERR1022424.contigs.RAST.CDS.667 or ERR1022424.contigs.RAST.CDS.1252 or ERR1022424.contigs.RAST.CDS.2735 or ERR1022424.contigs.RAST.CDS.2435).
- L-alanine [extracellular space] + proton [extracellular space] ⇌ L-alanine [cytosol] + proton [cytosol]. L-Alanine Reversible Transport via Proton Symport, encoded by ERR1022424.contigs.RAST.CDS.1808.
- Arbutin [extracellular space] + Phosphoenolpyruvate [cytosol] → Arbutin 6-phosphate [cytosol] + Pyruvate [cytosol]. arbutin transport via PEP:Pyr PTS, encoded by unknown genes and (ERR1022424.contigs.RAST.CDS.887 or ERR1022424.contigs.RAST.CDS.2544 or ERR1022424.contigs.RAST.CDS.1203).
- L-arabinose [extracellular space] + ATP [cytosol] + Water [cytosol] → ADP [cytosol] + L-arabinose [cytosol] + proton [cytosol] + hydrogenphosphate [cytosol]. L-arabinose transport via ABC system (EC 3.6.3.17), encoded by (ERR1022424.contigs.RAST.CDS.3595 and (ERR1022424.contigs.RAST.CDS.4440 or ERR1022424.contigs.RAST.CDS.3596) and (ERR1022424.contigs.RAST.CDS.3597 or ERR1022424.contigs.RAST.CDS.4441)) or ERR1022424.contigs.RAST.CDS.1854 or ERR1022424.contigs.RAST.CDS.1064 or ERR1022424.contigs.RAST.CDS.1063.
- ATP [cytosol] + Biotin [extracellular space] + Water [cytosol] → ADP [cytosol] + Biotin [cytosol] + proton [cytosol] + hydrogenphosphate [cytosol]. Biotin transport via ABC system, encoded by ERR1022424.contigs.RAST.CDS.1997.
- ATP [cytosol] + butanesulfonate [extracellular space] + Water [cytosol] → ADP [cytosol] + butanesulfonate [cytosol] + proton [cytosol] + hydrogenphosphate [cytosol]. butanesulfonate transport via ABC system, encoded by ERR1022424.contigs.RAST.CDS.1891 and unknown genes.
- calcium(2+) [extracellular space] + proton [cytosol] → calcium(2+) [cytosol] + proton [extracellular space]. Calcium transport via proton antiport, irreversible, no gene assigned.
- ATP [cytosol] + Cob(I)alamin [extracellular space] + Water [cytosol] → ADP [cytosol] + Cob(I)alamin [cytosol] + proton [cytosol] + hydrogenphosphate [cytosol]. Cob(1)alamin transport via ABC system (EC 3.6.3.33), encoded by (ERR1022424.contigs.RAST.CDS.627 or ERR1022424.contigs.RAST.CDS.3723) and (ERR1022424.contigs.RAST.CDS.625 or ERR1022424.contigs.RAST.CDS.3725) and unknown gene and (ERR1022424.contigs.RAST.CDS.626 or ERR1022424.contigs.RAST.CDS.3724).
- ATP [cytosol] + Cob(II)alamin [extracellular space] + Water [cytosol] → ADP [cytosol] + Cob(II)alamin [cytosol] + proton [cytosol] + hydrogenphosphate [cytosol]. Cob(II)alamin transport via ABC system, encoded by (ERR1022424.contigs.RAST.CDS.626 or ERR1022424.contigs.RAST.CDS.3724) and (ERR1022424.contigs.RAST.CDS.3723 or ERR1022424.contigs.RAST.CDS.627) and (ERR1022424.contigs.RAST.CDS.625 or ERR1022424.contigs.RAST.CDS.3725).
- ATP [cytosol] + Cadmium [cytosol] + Water [cytosol] → ADP [cytosol] + Cadmium [extracellular space] + proton [cytosol] + hydrogenphosphate [cytosol]. cadmium transport out via ABC system (EC 3.6.3.3, 3.6.3.46), encoded by ERR1022424.contigs.RAST.CDS.2558 or ERR1022424.contigs.RAST.CDS.1613 or ERR1022424.contigs.RAST.CDS.996 or ERR1022424.contigs.RAST.CDS.2581.
- ATP [cytosol] + L-cysteinylglycine [extracellular space] + Water [cytosol] → ADP [cytosol] + L-cysteinylglycine [cytosol] + proton [cytosol] + hydrogenphosphate [cytosol]. L-cysteinylglycine transport via ABC system, encoded by (ERR1022424.contigs.RAST.CDS.2158 or ERR1022424.contigs.RAST.CDS.671 or ERR1022424.contigs.RAST.CDS.1169 or ERR1022424.contigs.RAST.CDS.2737 or ERR1022424.contigs.RAST.CDS.1248) or (ERR1022424.contigs.RAST.CDS.2156 or ERR1022424.contigs.RAST.CDS.1250 or ERR1022424.contigs.RAST.CDS.669) or (ERR1022424.contigs.RAST.CDS.2736 or ERR1022424.contigs.RAST.CDS.2157 or ERR1022424.contigs.RAST.CDS.1249 or ERR1022424.contigs.RAST.CDS.670) or ERR1022424.contigs.RAST.CDS.1167 or (ERR1022424.contigs.RAST.CDS.1252 or ERR1022424.contigs.RAST.CDS.2159 or ERR1022424.contigs.RAST.CDS.667 or ERR1022424.contigs.RAST.CDS.2435 or ERR1022424.contigs.RAST.CDS.2735 or ERR1022424.contigs.RAST.CDS.1379 or ERR1022424.contigs.RAST.CDS.1171).
- Carbon dioxide [extracellular space] ⇌ Carbon dioxide [cytosol]. CO2 Transporter via Diffusion, no gene assigned.
- Co2+ [cytosol] ⇌ Co2+ [extracellular space]. cobalt transport in/out via permease (no H+), encoded by ERR1022424.contigs.RAST.CDS.3737.
- chromate [cytosol] + proton [extracellular space] ⇌ chromate [extracellular space] + proton [cytosol]. chromate transport out via proton antiport, encoded by ERR1022424.contigs.RAST.CDS.3236.
- D-alanine [extracellular space] + proton [extracellular space] ⇌ D-alanine [cytosol] + proton [cytosol]. D-Alanine Transport via Proton Symport, encoded by ERR1022424.contigs.RAST.CDS.1808.
- meso-2,6-Diaminoheptanedioate [extracellular space] + ATP [cytosol] + Water [cytosol] → meso-2,6-Diaminoheptanedioate [cytosol] + ADP [cytosol] + proton [cytosol] + hydrogenphosphate [cytosol]. M-diaminopimelic acid ABC transport, no gene assigned.
- laurate [extracellular space] ⇌ laurate [cytosol]. Fatty acid (dodecanoate) transport via facilitated irreversible diffusion, no gene assigned.
- ATP [cytosol] + Dextrin [extracellular space] + Water [cytosol] → ADP [cytosol] + Dextrin [cytosol] + proton [cytosol] + hydrogenphosphate [cytosol]. Dextrin uptake via ABC transporter, no gene assigned.
- ATP [cytosol] + 2-deoxy-D-ribose [extracellular space] + Water [cytosol] → ADP [cytosol] + 2-deoxy-D-ribose [cytosol] + proton [cytosol] + hydrogenphosphate [cytosol]. Deoxyribose transport via ABC system, encoded by ERR1022424.contigs.RAST.CDS.4421 and (ERR1022424.contigs.RAST.CDS.3905 or ERR1022424.contigs.RAST.CDS.4411 or ERR1022424.contigs.RAST.CDS.3859 or ERR1022424.contigs.RAST.CDS.169 or ERR1022424.contigs.RAST.CDS.781 or ERR1022424.contigs.RAST.CDS.1273 or ERR1022424.contigs.RAST.CDS.4419 or ERR1022424.contigs.RAST.CDS.3650) and (ERR1022424.contigs.RAST.CDS.3906 or ERR1022424.contigs.RAST.CDS.1272 or ERR1022424.contigs.RAST.CDS.3653 or ERR1022424.contigs.RAST.CDS.3816 or ERR1022424.contigs.RAST.CDS.857 or ERR1022424.contigs.RAST.CDS.3860 or ERR1022424.contigs.RAST.CDS.780 or ERR1022424.contigs.RAST.CDS.4420 or ERR1022424.contigs.RAST.CDS.1062) and (ERR1022424.contigs.RAST.CDS.4417 or ERR1022424.contigs.RAST.CDS.3861).
- proton [extracellular space] + D-lactate [extracellular space] ⇌ proton [cytosol] + D-lactate [cytosol]. D-Lactate Transport via Proton Symport, no gene assigned.
- ATP [cytosol] + ethanesulfonate [extracellular space] + Water [cytosol] → ADP [cytosol] + ethanesulfonate [cytosol] + proton [cytosol] + hydrogenphosphate [cytosol]. ethanesulfonate transport via ABC system, encoded by ERR1022424.contigs.RAST.CDS.1891 and unknown genes.
- Ethanol [extracellular space] + proton [extracellular space] ⇌ Ethanol [cytosol] + proton [cytosol]. ethanol reversible transport via proton symport, no gene assigned.
- ATP [cytosol] + Fe2+ [extracellular space] + Water [cytosol] → ADP [cytosol] + Fe2+ [cytosol] + proton [cytosol] + hydrogenphosphate [cytosol]. iron (II) transport via ABC system, encoded by ERR1022424.contigs.RAST.CDS.2577 or ERR1022424.contigs.RAST.CDS.1609.
- ATP [cytosol] + Fe3+ [extracellular space] + Water [cytosol] → ADP [cytosol] + Fe3+ [cytosol] + proton [cytosol] + hydrogenphosphate [cytosol]. iron (III) transport via ABC system (EC 3.6.3.30), no gene assigned.
- Folate [extracellular space] + proton [extracellular space] ⇌ Folate [cytosol] + proton [cytosol]. Folate Transport via Proton Symport, no gene assigned.
- Formate [extracellular space] ⇌ Formate [cytosol]. formate transport via diffusion, no gene assigned.
- D-Fructose [extracellular space] + Phosphoenolpyruvate [cytosol] → D-Fructose 1-phosphate [cytosol] + Pyruvate [cytosol]. D-fructose transport via PEP:Pyr PTS, encoded by ERR1022424.contigs.RAST.CDS.2547 and (ERR1022424.contigs.RAST.CDS.1203 or ERR1022424.contigs.RAST.CDS.2544 or ERR1022424.contigs.RAST.CDS.887) and ERR1022424.contigs.RAST.CDS.2547 and unknown gene and ERR1022424.contigs.RAST.CDS.2547.
- Fumarate [extracellular space] + proton [extracellular space] → Fumarate [cytosol] + proton [cytosol]. fumarate irreversible transport via symport, no gene assigned.
- galactitol [extracellular space] + Phosphoenolpyruvate [cytosol] → Galactitol 1-phosphate [cytosol] + Pyruvate [cytosol]. Galactitol transport via PEP:Pyr PTS, encoded by (ERR1022424.contigs.RAST.CDS.1203 or ERR1022424.contigs.RAST.CDS.887 or ERR1022424.contigs.RAST.CDS.2544) and unknown genes.
- ATP [cytosol] + D-Galactose [extracellular space] + Water [cytosol] → ADP [cytosol] + D-Galactose [cytosol] + proton [cytosol] + hydrogenphosphate [cytosol]. D-galactose transport via ABC system (EC 3.6.3.17), no gene assigned.
- D-Glucosamine [extracellular space] + Phosphoenolpyruvate [cytosol] → D-Glucosamine 6-phosphate [cytosol] + Pyruvate [cytosol]. D-glucosamine transport via PEP:Pyr PTS, encoded by unknown gene and (ERR1022424.contigs.RAST.CDS.2544 or ERR1022424.contigs.RAST.CDS.887 or ERR1022424.contigs.RAST.CDS.1203).
- ATP [cytosol] + D-glucose [extracellular space] + Water [cytosol] → ADP [cytosol] + D-glucose [cytosol] + proton [cytosol] + hydrogenphosphate [cytosol]. D-glucose transport via ABC system (EC 3.6.3.17), encoded by ((ERR1022424.contigs.RAST.CDS.4441 or ERR1022424.contigs.RAST.CDS.3597) and (ERR1022424.contigs.RAST.CDS.4440 or ERR1022424.contigs.RAST.CDS.3596) and ERR1022424.contigs.RAST.CDS.3595) or ERR1022424.contigs.RAST.CDS.1854.
- D-glucose [extracellular space] + Phosphoenolpyruvate [cytosol] → D-Glucose 6-phosphate [cytosol] + Pyruvate [cytosol]. D-glucose transport via PEP:Pyr PTS, encoded by (ERR1022424.contigs.RAST.CDS.1203 and unknown genes or (ERR1022424.contigs.RAST.CDS.1203 and (ERR1022424.contigs.RAST.CDS.1203 or ERR1022424.contigs.RAST.CDS.887 or ERR1022424.contigs.RAST.CDS.2544) and unknown genes.
- ATP [cytosol] + L-glutamine [extracellular space] + Water [cytosol] → ADP [cytosol] + L-glutamine [cytosol] + proton [cytosol] + hydrogenphosphate [cytosol]. L-glutamine transport via ABC system (EC 3.6.3.21), encoded by unknown gene and ERR1022424.contigs.RAST.CDS.402 and unknown gene.
- ATP [cytosol] + L-glutamate [extracellular space] + Water [cytosol] → ADP [cytosol] + L-glutamate [cytosol] + proton [cytosol] + hydrogenphosphate [cytosol]. L-glutamate transport via ABC system (EC 3.6.3.21), encoded by ERR1022424.contigs.RAST.CDS.1147.
- L-glutamate [extracellular space] + proton [extracellular space] ⇌ L-glutamate [cytosol] + proton [cytosol]. L-glutamate transport via proton symport, reversible, encoded by ERR1022424.contigs.RAST.CDS.3958.
- ATP [cytosol] + Glycyl-L-asparagine [extracellular space] + Water [cytosol] → ADP [cytosol] + Glycyl-L-asparagine [cytosol] + proton [cytosol] + hydrogenphosphate [cytosol]. Glycyl-L-asparagine transport via ABC system, encoded by (ERR1022424.contigs.RAST.CDS.2158 or ERR1022424.contigs.RAST.CDS.671 or ERR1022424.contigs.RAST.CDS.1169 or ERR1022424.contigs.RAST.CDS.2737 or ERR1022424.contigs.RAST.CDS.1248) or (ERR1022424.contigs.RAST.CDS.2156 or ERR1022424.contigs.RAST.CDS.1250 or ERR1022424.contigs.RAST.CDS.669) or (ERR1022424.contigs.RAST.CDS.670 or ERR1022424.contigs.RAST.CDS.1249 or ERR1022424.contigs.RAST.CDS.2157 or ERR1022424.contigs.RAST.CDS.2736) or ERR1022424.contigs.RAST.CDS.1167 or (ERR1022424.contigs.RAST.CDS.667 or ERR1022424.contigs.RAST.CDS.2159 or ERR1022424.contigs.RAST.CDS.1252 or ERR1022424.contigs.RAST.CDS.2735 or ERR1022424.contigs.RAST.CDS.2435 or ERR1022424.contigs.RAST.CDS.1379 or ERR1022424.contigs.RAST.CDS.1171).
- ATP [cytosol] + Glycyl-L-aspartate [extracellular space] + Water [cytosol] → ADP [cytosol] + Glycyl-L-aspartate [cytosol] + proton [cytosol] + hydrogenphosphate [cytosol]. Glycyl-L-aspartate transport via ABC system, encoded by (ERR1022424.contigs.RAST.CDS.1248 or ERR1022424.contigs.RAST.CDS.2737 or ERR1022424.contigs.RAST.CDS.1169 or ERR1022424.contigs.RAST.CDS.671 or ERR1022424.contigs.RAST.CDS.2158) or (ERR1022424.contigs.RAST.CDS.669 or ERR1022424.contigs.RAST.CDS.2156 or ERR1022424.contigs.RAST.CDS.1250) or (ERR1022424.contigs.RAST.CDS.1249 or ERR1022424.contigs.RAST.CDS.670 or ERR1022424.contigs.RAST.CDS.2157 or ERR1022424.contigs.RAST.CDS.2736) or ERR1022424.contigs.RAST.CDS.1167 or (ERR1022424.contigs.RAST.CDS.1379 or ERR1022424.contigs.RAST.CDS.1171 or ERR1022424.contigs.RAST.CDS.2435 or ERR1022424.contigs.RAST.CDS.2735 or ERR1022424.contigs.RAST.CDS.1252 or ERR1022424.contigs.RAST.CDS.667 or ERR1022424.contigs.RAST.CDS.2159).
- ATP [cytosol] + Glycerol 3-phosphate [extracellular space] + Water [cytosol] → ADP [cytosol] + Glycerol 3-phosphate [cytosol] + proton [cytosol] + hydrogenphosphate [cytosol]. sn-Glycerol 3-phosphate transport via ABC system (EC 3.6.3.20), encoded by ERR1022424.contigs.RAST.CDS.3531 or (ERR1022424.contigs.RAST.CDS.2429 or ERR1022424.contigs.RAST.CDS.3525 or ERR1022424.contigs.RAST.CDS.3950).
- ATP [cytosol] + Gly-Cys [extracellular space] + Water [cytosol] → ADP [cytosol] + Gly-Cys [cytosol] + proton [cytosol] + hydrogenphosphate [cytosol]. Gly-Cys ABC transporter, encoded by (ERR1022424.contigs.RAST.CDS.671 or ERR1022424.contigs.RAST.CDS.1169 or ERR1022424.contigs.RAST.CDS.2737 or ERR1022424.contigs.RAST.CDS.1248 or ERR1022424.contigs.RAST.CDS.2158) or (ERR1022424.contigs.RAST.CDS.2156 or ERR1022424.contigs.RAST.CDS.1250 or ERR1022424.contigs.RAST.CDS.669) or (ERR1022424.contigs.RAST.CDS.1249 or ERR1022424.contigs.RAST.CDS.670 or ERR1022424.contigs.RAST.CDS.2736 or ERR1022424.contigs.RAST.CDS.2157) or ERR1022424.contigs.RAST.CDS.1167 or (ERR1022424.contigs.RAST.CDS.2435 or ERR1022424.contigs.RAST.CDS.2735 or ERR1022424.contigs.RAST.CDS.1252 or ERR1022424.contigs.RAST.CDS.667 or ERR1022424.contigs.RAST.CDS.2159 or ERR1022424.contigs.RAST.CDS.1379 or ERR1022424.contigs.RAST.CDS.1171).
- ATP [cytosol] + Glycyl-L-glutamine [extracellular space] + Water [cytosol] → ADP [cytosol] + Glycyl-L-glutamine [cytosol] + proton [cytosol] + hydrogenphosphate [cytosol]. Glycyl-L-glutamine transport via ABC system, encoded by (ERR1022424.contigs.RAST.CDS.671 or ERR1022424.contigs.RAST.CDS.2737 or ERR1022424.contigs.RAST.CDS.1248 or ERR1022424.contigs.RAST.CDS.1169 or ERR1022424.contigs.RAST.CDS.2158) or (ERR1022424.contigs.RAST.CDS.1250 or ERR1022424.contigs.RAST.CDS.2156 or ERR1022424.contigs.RAST.CDS.669) or (ERR1022424.contigs.RAST.CDS.2157 or ERR1022424.contigs.RAST.CDS.2736 or ERR1022424.contigs.RAST.CDS.670 or ERR1022424.contigs.RAST.CDS.1249) or ERR1022424.contigs.RAST.CDS.1167 or (ERR1022424.contigs.RAST.CDS.1171 or ERR1022424.contigs.RAST.CDS.1379 or ERR1022424.contigs.RAST.CDS.1252 or ERR1022424.contigs.RAST.CDS.2159 or ERR1022424.contigs.RAST.CDS.667 or ERR1022424.contigs.RAST.CDS.2435 or ERR1022424.contigs.RAST.CDS.2735).
- ATP [cytosol] + Glycyl-L-glutamate [extracellular space] + Water [cytosol] → ADP [cytosol] + Glycyl-L-glutamate [cytosol] + proton [cytosol] + hydrogenphosphate [cytosol]. Glycyl-L-glutamate transport via ABC system, encoded by (ERR1022424.contigs.RAST.CDS.2158 or ERR1022424.contigs.RAST.CDS.671 or ERR1022424.contigs.RAST.CDS.1169 or ERR1022424.contigs.RAST.CDS.2737 or ERR1022424.contigs.RAST.CDS.1248) or (ERR1022424.contigs.RAST.CDS.669 or ERR1022424.contigs.RAST.CDS.2156 or ERR1022424.contigs.RAST.CDS.1250) or (ERR1022424.contigs.RAST.CDS.670 or ERR1022424.contigs.RAST.CDS.1249 or ERR1022424.contigs.RAST.CDS.2736 or ERR1022424.contigs.RAST.CDS.2157) or ERR1022424.contigs.RAST.CDS.1167 or (ERR1022424.contigs.RAST.CDS.2735 or ERR1022424.contigs.RAST.CDS.2435 or ERR1022424.contigs.RAST.CDS.2159 or ERR1022424.contigs.RAST.CDS.667 or ERR1022424.contigs.RAST.CDS.1252 or ERR1022424.contigs.RAST.CDS.1171 or ERR1022424.contigs.RAST.CDS.1379).
- Glycylleucine [extracellular space] + proton [extracellular space] → Glycylleucine [cytosol] + proton [cytosol]. Transport of Glycylleucine by the Apical Pept1 Amino Acid Transporters, encoded by (ERR1022424.contigs.RAST.CDS.2158 or ERR1022424.contigs.RAST.CDS.671 or ERR1022424.contigs.RAST.CDS.1169 or ERR1022424.contigs.RAST.CDS.2737 or ERR1022424.contigs.RAST.CDS.1248) or (ERR1022424.contigs.RAST.CDS.669 or ERR1022424.contigs.RAST.CDS.2156 or ERR1022424.contigs.RAST.CDS.1250) or (ERR1022424.contigs.RAST.CDS.1249 or ERR1022424.contigs.RAST.CDS.670 or ERR1022424.contigs.RAST.CDS.2157 or ERR1022424.contigs.RAST.CDS.2736) or ERR1022424.contigs.RAST.CDS.1167 or (ERR1022424.contigs.RAST.CDS.1171 or ERR1022424.contigs.RAST.CDS.1379 or ERR1022424.contigs.RAST.CDS.2435 or ERR1022424.contigs.RAST.CDS.2735 or ERR1022424.contigs.RAST.CDS.1252 or ERR1022424.contigs.RAST.CDS.2159 or ERR1022424.contigs.RAST.CDS.667).
- ATP [cytosol] + Glycyl-L-methionine [extracellular space] + Water [cytosol] → ADP [cytosol] + Glycyl-L-methionine [cytosol] + proton [cytosol] + hydrogenphosphate [cytosol]. Glycyl-L-methionine transport via ABC system, encoded by (ERR1022424.contigs.RAST.CDS.671 or ERR1022424.contigs.RAST.CDS.1248 or ERR1022424.contigs.RAST.CDS.2737 or ERR1022424.contigs.RAST.CDS.1169 or ERR1022424.contigs.RAST.CDS.2158) or (ERR1022424.contigs.RAST.CDS.1250 or ERR1022424.contigs.RAST.CDS.2156 or ERR1022424.contigs.RAST.CDS.669) or (ERR1022424.contigs.RAST.CDS.670 or ERR1022424.contigs.RAST.CDS.1249 or ERR1022424.contigs.RAST.CDS.2157 or ERR1022424.contigs.RAST.CDS.2736) or ERR1022424.contigs.RAST.CDS.1167 or (ERR1022424.contigs.RAST.CDS.1252 or ERR1022424.contigs.RAST.CDS.2159 or ERR1022424.contigs.RAST.CDS.667 or ERR1022424.contigs.RAST.CDS.2435 or ERR1022424.contigs.RAST.CDS.2735 or ERR1022424.contigs.RAST.CDS.1171 or ERR1022424.contigs.RAST.CDS.1379).